ecModel_batch (SysBioChalmers/EnzymeConstrained_humanModels): Glycosphingolipid biosynthesis-ganglio series
Organism: Homo sapiens
47 reactions and 14 genes.

- GD3 [cytosol] + UDP-N-acetyl-D-galactosamine [cytosol] + 3.0418e-08 prot_Q00973 [extracellular] → GD2 [cytosol] + H+ [cytosol] + UDP [cytosol]. (No1), encoded by B4GALNT1.
- GQ1b + H2O → pmet_HMR_0847 in the cytosol. (arm), encoded by NEU3 or NEU1.
- 1.2077e-05 prot_Q9UQ49 [extracellular] + pmet_HMR_0847 [cytosol] → GT1b [cytosol] + N-acetylneuraminate [cytosol]. (No1), encoded by NEU3.
- GT1b + H2O → pmet_HMR_0845 in the cytosol. (arm), encoded by NEU3 or NEU1.
- 1.2077e-05 prot_Q9UQ49 [extracellular] + pmet_HMR_0845 [cytosol] → GD1b [cytosol] + N-acetylneuraminate [cytosol]. (No1), encoded by NEU3.
- CMP-N-acetylneuraminate + GD1b → pmet_HMR_0844 in the cytosol. (arm), encoded by ST3GAL1 or ST3GAL4 or ST3GAL2.
- 8.6806e-06 prot_Q11201 [extracellular] + pmet_HMR_0844 [cytosol] → CMP [cytosol] + GT1b [cytosol] + H+ [cytosol]. (No1), encoded by ST3GAL1.
- CMP-N-acetylneuraminate [cytosol] + GT1b [cytosol] + 0.00047081 prot_Q969X2 [extracellular] → CMP [cytosol] + GQ1balpha [cytosol] + H+ [cytosol]. (No1), encoded by ST6GALNAC6.
- 0.00047081 prot_Q11206 [extracellular] + pmet_HMR_0844 [cytosol] → CMP [cytosol] + GT1b [cytosol] + H+ [cytosol]. (No2), encoded by ST3GAL4.
- 8.6806e-06 prot_Q16842 [extracellular] + pmet_HMR_0844 [cytosol] → CMP [cytosol] + GT1b [cytosol] + H+ [cytosol]. (No3), encoded by ST3GAL2.
- 1.2077e-05 prot_Q99519 [extracellular] + pmet_HMR_0845 [cytosol] → GD1b [cytosol] + N-acetylneuraminate [cytosol]. (No2), encoded by NEU1.
- 1.2077e-05 prot_Q99519 [extracellular] + pmet_HMR_0847 [cytosol] → GT1b [cytosol] + N-acetylneuraminate [cytosol]. (No2), encoded by NEU1.
- CMP-N-acetylneuraminate [cytosol] + GD3 [cytosol] + 0.00047081 prot_O15466 [extracellular] → CMP [cytosol] + GT3 [cytosol] + H+ [cytosol]. (No1), encoded by ST8SIA5.
- LacCer pool [cytosol] + UDP-N-acetyl-D-galactosamine [cytosol] + 3.0418e-08 prot_Q00973 [extracellular] → GA2 [cytosol] + H+ [cytosol] + UDP [cytosol]. (No1), encoded by B4GALNT1.
- GA2 [cytosol] + UDP-galactose [cytosol] + 5.4616e-08 prot_O96024 [extracellular] → GA1 [cytosol] + H+ [cytosol] + UDP [cytosol]. (No1), encoded by B3GALT4.
- CMP-N-acetylneuraminate + GA1 → pmet_HMR_0817 in the cytosol. (arm), encoded by ST3GAL1 or ST3GAL4 or ST3GAL2.
- 8.6806e-06 prot_Q11201 [extracellular] + pmet_HMR_0817 [cytosol] → CMP [cytosol] + GM1b [cytosol] + H+ [cytosol]. (No1), encoded by ST3GAL1.
- CMP-N-acetylneuraminate + GM1b → pmet_HMR_0823 in the cytosol. (arm), encoded by ST6GALNAC4 or ST6GALNAC6.
- 0.00047081 prot_Q9H4F1 [extracellular] + pmet_HMR_0823 [cytosol] → CMP [cytosol] + GD1a [cytosol] + H+ [cytosol]. (No1), encoded by ST6GALNAC4.
- GD1a + H2O → pmet_HMR_0838 in the cytosol. (arm), encoded by NEU3 or NEU1.
- 1.2077e-05 prot_Q9UQ49 [extracellular] + pmet_HMR_0838 [cytosol] → GM1 [cytosol] + N-acetylneuraminate [cytosol]. (No1), encoded by NEU3.
- CMP-N-acetylneuraminate + GM1 → pmet_HMR_0837 in the cytosol. (arm), encoded by ST3GAL1 or ST3GAL4 or ST3GAL2.
- 8.6806e-06 prot_Q11201 [extracellular] + pmet_HMR_0837 [cytosol] → CMP [cytosol] + GD1a [cytosol] + H+ [cytosol]. (No1), encoded by ST3GAL1.
- 0.00047081 prot_Q11206 [extracellular] + pmet_HMR_0837 [cytosol] → CMP [cytosol] + GD1a [cytosol] + H+ [cytosol]. (No2), encoded by ST3GAL4.
- 8.6806e-06 prot_Q16842 [extracellular] + pmet_HMR_0837 [cytosol] → CMP [cytosol] + GD1a [cytosol] + H+ [cytosol]. (No3), encoded by ST3GAL2.
- 1.2077e-05 prot_Q99519 [extracellular] + pmet_HMR_0838 [cytosol] → GM1 [cytosol] + N-acetylneuraminate [cytosol]. (No2), encoded by NEU1.
- 0.00047081 prot_Q969X2 [extracellular] + pmet_HMR_0823 [cytosol] → CMP [cytosol] + GD1a [cytosol] + H+ [cytosol]. (No2), encoded by ST6GALNAC6.
- 0.00047081 prot_Q11206 [extracellular] + pmet_HMR_0817 [cytosol] → CMP [cytosol] + GM1b [cytosol] + H+ [cytosol]. (No2), encoded by ST3GAL4.
- 8.6806e-06 prot_Q16842 [extracellular] + pmet_HMR_0817 [cytosol] → CMP [cytosol] + GM1b [cytosol] + H+ [cytosol]. (No3), encoded by ST3GAL2.
- CMP-N-acetylneuraminate [cytosol] + GA1 [cytosol] + 0.45929 prot_Q9UNP4 [extracellular] → CMP [cytosol] + GM1 [cytosol] + H+ [cytosol]. (No1), encoded by ST3GAL5.
- GA2 + H2O → pmet_HMR_0821 in the cytosol. (arm), encoded by HEXB or HEXD or HEXA.
- 2.0032e-07 prot_P07686 [extracellular] + pmet_HMR_0821 [cytosol] → LacCer pool [cytosol] + N-acetylgalactosamine [cytosol]. (No1), encoded by HEXB.
- CMP-N-acetylneuraminate [cytosol] + LacCer pool [cytosol] + 0.45929 prot_Q9UNP4 [extracellular] → CMP [cytosol] + GM3 [cytosol] + H+ [cytosol]. (No1), encoded by ST3GAL5.
- GM3 + H2O → pmet_HMR_0825 in the cytosol. (arm), encoded by NEU3 or NEU1.
- 1.2077e-05 prot_Q9UQ49 [extracellular] + pmet_HMR_0825 [cytosol] → LacCer pool [cytosol] + N-acetylneuraminate [cytosol]. (No1), encoded by NEU3.
- 1.2077e-05 prot_Q99519 [extracellular] + pmet_HMR_0825 [cytosol] → LacCer pool [cytosol] + N-acetylneuraminate [cytosol]. (No2), encoded by NEU1.
- GM3 [cytosol] + UDP-N-acetyl-D-galactosamine [cytosol] + 3.0418e-08 prot_Q00973 [extracellular] → GM2 [cytosol] + H+ [cytosol] + UDP [cytosol]. (No1), encoded by B4GALNT1.
- GM2 + H2O → pmet_HMR_0828 in the cytosol. (arm), encoded by HEXB or HEXD or HEXA.
- 2.0032e-07 prot_P07686 [extracellular] + pmet_HMR_0828 [cytosol] → GM3 [cytosol] + N-acetylgalactosamine [cytosol]. (No1), encoded by HEXB.
- 2.0032e-07 prot_Q8WVB3 [extracellular] + pmet_HMR_0828 [cytosol] → GM3 [cytosol] + N-acetylgalactosamine [cytosol]. (No2), encoded by HEXD.
- 2.0032e-07 prot_P06865 [extracellular] + pmet_HMR_0828 [cytosol] → GM3 [cytosol] + N-acetylgalactosamine [cytosol]. (No3), encoded by HEXA.
- GM2 + H2O → pmet_HMR_0850 in the cytosol. (arm), encoded by NEU3 or NEU1.
- 1.2077e-05 prot_Q9UQ49 [extracellular] + pmet_HMR_0850 [cytosol] → GA2 [cytosol] + N-acetylneuraminate [cytosol]. (No1), encoded by NEU3.
- CMP-N-acetylneuraminate [cytosol] + GA2 [cytosol] + 0.45929 prot_Q9UNP4 [extracellular] → CMP [cytosol] + GM2 [cytosol] + H+ [cytosol]. (No1), encoded by ST3GAL5.
- 1.2077e-05 prot_Q99519 [extracellular] + pmet_HMR_0850 [cytosol] → GA2 [cytosol] + N-acetylneuraminate [cytosol]. (No2), encoded by NEU1.
- 2.0032e-07 prot_Q8WVB3 [extracellular] + pmet_HMR_0821 [cytosol] → LacCer pool [cytosol] + N-acetylgalactosamine [cytosol]. (No2), encoded by HEXD.
- 2.0032e-07 prot_P06865 [extracellular] + pmet_HMR_0821 [cytosol] → LacCer pool [cytosol] + N-acetylgalactosamine [cytosol]. (No3), encoded by HEXA.